A KEGG organism pathway
Organism: Vibrio sp. J383 (Prokaryotes > Bacteria > other Gammaproteobacteria > Vibrio)
The steps and any description are KEGG's general ones. This genome's genes are matched to them by orthology.
Only part of this genome's gene assignments is listed here.

[Reactions]
* trans-3-Chloro-2-propene-1-ol => trans-3-Chloroallyl aldehyde. trans-3-Chloro-2-propene-1-ol + NAD+ <=> trans-3-Chloroallyl aldehyde + NADH + H+ (R05233, EC 1.1.1.1). Catalysed by acetaldehyde dehydrogenase / alcohol dehydrogenase: adhE (M4S28_12595).
* cis-3-Chloro-2-propene-1-ol => cis-3-Chloroallyl aldehyde. cis-3-Chloro-2-propene-1-ol + NAD+ <=> cis-3-Chloroallyl aldehyde + NADH + H+ (R05234, EC 1.1.1.1). Catalysed by acetaldehyde dehydrogenase / alcohol dehydrogenase: adhE.

The pathway described above: Chloroalkane and chloroalkene degradation - Vibrio sp. J383
KEGG pathway viz00625
Class: Metabolism > Xenobiotics biodegradation and metabolism
